E_coli_ED1a (behzadk/ParaGEM): Histidine metabolism
Organism: an organism or community that the file does not name
11 reactions and 10 genes.
The model file names no subsystems; reactions are grouped by the subsystem or pathway that their identifiers have in BiGG, VMH, KEGG or MetaCyc, so a group may be only a fragment of its pathway.

1. Allantoate amidinohydrolase  reversible, EC 3.5.3.4
   Allantoate + H2O <=> (-)-Ureidoglycolate + Urea  (cytosol)
   Genes: CAR06744_1

2. Phosphoribosylpyrophosphate synthetase, EC 2.7.6.1
   ATP + Alpha-D-Ribose 5-phosphate <=> AMP + H+ + 5-Phospho-alpha-D-ribose 1-diphosphate  (cytosol)
   Genes: CAR07555_1

3. ATP phosphoribosyltransferase, EC 2.4.2.17
   ATP + 5-Phospho-alpha-D-ribose 1-diphosphate => Diphosphate + 1-(5-Phosphoribosyl)-ATP  (cytosol)
   Genes: CAR08554_2

4. Phosphoribosyl-ATP pyrophosphatase, EC 3.6.1.31
   H2O + 1-(5-Phosphoribosyl)-ATP => H+ + Diphosphate + 1-(5-Phosphoribosyl)-AMP  (cytosol)
   Genes: CAR08560_2

5. Phosphoribosyl-AMP cyclohydrolase, EC 3.5.4.19
   H2O + 1-(5-Phosphoribosyl)-AMP => 1-(5-Phosphoribosyl)-5-[(5-phosphoribosylamino)methylideneamino]imidazole-4-carboxamide  (cytosol)
   Genes: CAR08560_2

6. 1-(5-phosphoribosyl)-5-[(5-phosphoribosylamino)methylideneamino)imidazole-4-carboxamide isomerase, EC 5.3.1.16
   1-(5-Phosphoribosyl)-5-[(5-phosphoribosylamino)methylideneamino]imidazole-4-carboxamide <=> 5-[(5-phospho-1-deoxyribulos-1-ylamino)methylideneamino]-1-(5-phosphoribosyl)imidazole-4-carboxamide  (cytosol)
   Genes: CAR08558_2

7. Imidazole-glycerol-3-phosphate synthase, EC 4.1.3.-
   L-Glutamine + 5-[(5-phospho-1-deoxyribulos-1-ylamino)methylideneamino]-1-(5-phosphoribosyl)imidazole-4-carboxamide => 5-Amino-1-(5-Phospho-D-ribosyl)imidazole-4-carboxamide + D-erythro-1-(Imidazol-4-yl)glycerol 3-phosphate + L-Glutamate + H+  (cytosol)
   Genes: CAR08559_2 and CAV17795_1

8. Imidazoleglycerol-phosphate dehydratase, EC 4.2.1.19
   D-erythro-1-(Imidazol-4-yl)glycerol 3-phosphate => H2O + 3-(Imidazol-4-yl)-2-oxopropyl phosphate  (cytosol)
   Genes: CAR08557_2

9. Histidinol-phosphate transaminase, EC 2.6.1.9
   L-Glutamate + 3-(Imidazol-4-yl)-2-oxopropyl phosphate => 2-Oxoglutarate + L-Histidinol phosphate  (cytosol)
   Genes: CAR08556_2

10. Histidinol-phosphatase, EC 3.1.3.15
   H2O + L-Histidinol phosphate => L-Histidinol + Phosphate  (cytosol)
   Genes: CAR08557_2

11. Histidinol dehydrogenase, EC 1.1.1.23
   H2O + L-Histidinol + 2 NAD+ => 3 H+ + L-Histidine + 2 NADH  (cytosol)
   Genes: CAR08555_2